Methionine Metabolism in Escherichia coli str. K-12 substr. MG1655
Subsystem of iAF1260_with_groups (cnapy-org/metabolic-pathway-maps), a genome-scale metabolic model of Escherichia coli str. K-12 substr. MG1655. It holds 14 reactions and 14 genes.

reaction | equation | compartment | EC | gene rule | PMID
HSST: Homoserine O-succinyltransferase | L-Homoserine + Succinyl-CoA => O-Succinyl-L-homoserine + Coenzyme A | cytosol | 2.3.1.46 | metA [b4013] | -
SHSL1: O-succinylhomoserine lyase (L-cysteine) | O-Succinyl-L-homoserine + L-Cysteine => L-Cystathionine + Succinate + H+ | cytosol | 2.5.1.48 | metB [b3939] | -
CYSTL: Cystathionine b-lyase | H2O + L-Cystathionine => Pyruvate + L-Homocysteine + Ammonium | cytosol | 4.4.1.8 | malY [b1622] or metC [b3008] | -
HCYSMT2: Homocysteine Methyltransferase | L-Homocysteine + S-Methyl-L-methionine => H+ + 2 L-Methionine | cytosol | 2.1.1.10 | mmuM [b0261] | -
METOX1s: Methionine oxidation (spontaneous) | L-Methionine + Hydrogen peroxide => H2O + L-Methionine Sulfoxide | cytosol | - | none (spontaneous) | -
METSOXR1: L-methionine-S-oxide reductase | Reduced thioredoxin + L-Methionine Sulfoxide => H2O + L-Methionine + Oxidized thioredoxin | cytosol | 1.8.4.13, 1.8.4.14 | (trxC [b2582] and msrA [b4219]) or (trxA [b3781] and msrA [b4219]) | -
METAT: Methionine adenosyltransferase | H2O + ATP + L-Methionine => Diphosphate + Phosphate + S-Adenosyl-L-methionine | cytosol | 2.5.1.6 | metK [b2942] | -
HCYSMT: Homocysteine S-methyltransferase | L-Homocysteine + S-Adenosyl-L-methionine => H+ + L-Methionine + S-Adenosyl-L-homocysteine | cytosol | 2.1.1, 2.1.1.10 | mmuM [b0261] | -
AHCYSNS: S-adenosylhomocysteine nucleosidase | H2O + S-Adenosyl-L-homocysteine => Adenine + S-Ribosyl-L-homocysteine | cytosol | 3.2.2.9 | mtn [b0159] | -
RHCCE: S-ribosylhomocysteine cleavage enzyme | S-Ribosyl-L-homocysteine => 4,5-dihydroxy-2,3-pentanedione + L-Homocysteine | cytosol | 4.4.1.21 | luxS [b2687] | -
DHPTDCs: 4,5-dihydroxy-2,3-pentanedione cyclization (spontaneous) | 4,5-dihydroxy-2,3-pentanedione => H2O + 4-hydroxy-5-methyl-3(2H)-furanone | cytosol | - | none (spontaneous) | -
METS: Methionine synthase | L-Homocysteine + 5-Methyltetrahydrofolate => H+ + L-Methionine + 5,6,7,8-Tetrahydrofolate | cytosol | 2.1.1.13 | metH [b4019] or metE [b3829] | -
METOX2s: Methionine oxidation 2 (spontaneous) | L-Methionine + Hydrogen peroxide => H2O + L-methionine-R-sulfoxide | cytosol | - | none (spontaneous) | -
METSOXR2: L-methionine-R-sulfoxide reductase | L-methionine-R-sulfoxide + Reduced thioredoxin => H2O + L-Methionine + Oxidized thioredoxin | cytosol | 1.8.4.14 | (trxC [b2582] and msrB [b1778]) or (trxA [b3781] and msrB [b1778]) | -

Genes: mmuM, metK, malY, metC, luxS, metA, trxC, msrA, trxA, msrB, metH, metE, metB, mtn